Rpom_02 (C-CoMP-STC/rpom-fba): Cysteine and methionine metabolism
Organism: an organism or community that the file does not name
3 reactions.
The model file names no subsystems; reactions are grouped by the subsystem or pathway that their identifiers have in BiGG, VMH, KEGG or MetaCyc, so a group may be only a fragment of its pathway.

1. D-Cysteine sulfide-lyase (deaminating) (DCYSDESULF-RXN), EC 4.4.1.15
   D-cysteine + H2O => ammonium + hydrogen sulfide + pyruvate  (cytosol)

2. O-Succinyl-L-homoserine succinate-lyase (adding cysteine) (RXN-9384), EC 2.5.1.48
   hydrogen sulfide + O-succinyl-L-homoserine <=> L-homocysteine + H+ + succinate  (cytosol)

3. 2-keto-4-methylthiobutyrate transamination (RXN-14147), EC 2.6.1.57
   2-oxoglutarate + L-methionine <=> 4-(methylsulfanyl)-2-oxobutanoate + L-glutamate  (cytosol)